1122921.3 (emmamglass/ProbioticsAndWomensHealth): Fatty acid biosynthesis
Organism: Paenibacillus massiliensis 2301065 = DSM 16942
42 reactions and 52 genes.
The model file names no subsystems; reactions are grouped by the subsystem or pathway that their identifiers have in BiGG, VMH, KEGG or MetaCyc, so a group may be only a fragment of its pathway.
The model names genes by KEGG entries, such as pchi:PC41400_06545. These are probably homologs, not this organism's own genes.

- (R)-3-Hydroxyoctanoyl-[acyl-carrier protein] <-> (2E)-Octenoyl-[acp] + H2O in the cytosol. Fatty-Acid Synthase (EC 2.3.1.85, 2.3.1.86, 4.2.1.58), encoded by pchi:PC41400_06545 or ppy:PPE_04442 or pchi:PC41400_06540 or pkb:B4V02_24825.
- NAD + Octanoyl-ACP <-> NADH + H+ + (2E)-Octenoyl-[acp] in the cytosol. Trans Oct-2-Enoyl-[Acp] Reductase (EC 1.3.1.9, 2.3.1.86), encoded by ppol:X809_29600 or pbk:Back11_45430 or pkb:B4V02_24850 or pta:HPL003_02195.
- NADPH + H+ + (2E)-Octenoyl-[acp] <-> NADP + Octanoyl-ACP in the cytosol. Enoyl-[Acyl-Carrier-Protein] Reductase (Nadph) (N-C8:0) (EC 1.3.1.10, 1.3.1.39, 2.3.1.85), encoded by pkb:B4V02_24850.
- Octanoyl-ACP + Malonyl-acyl-carrierprotein- <-> CO2 + 3-oxodecanoyl-acp + ACP in the cytosol. 3-oxo-decanoyl-[acyl-carrier protein] synthase (EC 2.3.1.179, 2.3.1.180, 2.3.1.41), encoded by pta:HPL003_17965 or plw:D5F53_27315 or ppsc:EHS13_15185 or pchi:PC41400_06625 or paih:ASL14_11490 or pchi:PC41400_06620.
- NADP + (R)-3-Hydroxydecanoyl-[acyl-carrier protein] <-> 3-oxodecanoyl-acp + NADPH + H+ in the cytosol. (3R)-3-Hydroxydecanoyl-[acyl-carrier-protein]:NADP+ oxidoreductase (EC 1.1.1.100, 2.3.1.85, 2.3.1.86), encoded by ppq:PPSQR21_048290 or ptx:ABW99_06535 or lby:Lbys_2006 or pchi:PC41400_06635 or bss:BSUW23_12920 or pmq:PM3016_1677 or mcak:MCCS_04690 or bson:S101395_01704 or drc:G0Q07_19920 or ppq:PPSQR21_020340 or lys:LBYS11_10060 or gjf:M493_17165 or psi:S70_01515 or pdh:B9T62_21905 or ppol:X809_41355 or ppm:PPSC2_09675 or bur:Bcep18194_A4562 or spoa:EQM13_17665 or pkb:B4V02_22525 or cia:BEN51_03545 or bcoh:BC6307_00505 or hyh:D3Y59_07045 or paih:ASL14_17335.
- Butyryl-ACP + Malonyl-acyl-carrierprotein- <-> CO2 + 3-Oxohexanoyl-[acp] + ACP in the cytosol. 3-oxo-hexanoyl-[acyl-carrier protein] synthase (EC 2.3.1.179, 2.3.1.180, 2.3.1.41), encoded by pta:HPL003_17965 or plw:D5F53_27315 or ppsc:EHS13_15185 or pchi:PC41400_06625 or paih:ASL14_11490 or pchi:PC41400_06620.
- NADP + D-3-Hydroxyhexanoyl-[acp] <-> 3-Oxohexanoyl-[acp] + NADPH in the cytosol. 3-Hydroxyhexanoyl-[Acyl-Carrier Protein] Reductase (EC 1.1.1.100, 2.3.1.85, 2.3.1.86), encoded by ppq:PPSQR21_048290 or ptx:ABW99_06535 or lby:Lbys_2006 or pchi:PC41400_06635 or bss:BSUW23_12920 or pmq:PM3016_1677 or mcak:MCCS_04690 or bson:S101395_01704 or drc:G0Q07_19920 or ppq:PPSQR21_020340 or lys:LBYS11_10060 or gjf:M493_17165 or psi:S70_01515 or pdh:B9T62_21905 or ppol:X809_41355 or ppm:PPSC2_09675 or bur:Bcep18194_A4562 or spoa:EQM13_17665 or pkb:B4V02_22525 or cia:BEN51_03545 or bcoh:BC6307_00505 or hyh:D3Y59_07045 or paih:ASL14_17335.
- Myristoyl-ACP + Malonyl-acyl-carrierprotein- <-> CO2 + 3-oxohexadecanoyl-acp + ACP in the cytosol. 3-oxoacyl-[acyl-carrier-protein] synthase (EC 2.3.1.179, 2.3.1.180, 2.3.1.41), encoded by pta:HPL003_17965 or plw:D5F53_27315 or ppsc:EHS13_15185 or pchi:PC41400_06625 or paih:ASL14_11490 or pchi:PC41400_06620.
- NADP + 2 H+ + R-3-hydroxypalmitoyl-acyl-carrierprotein- <-> 3-oxohexadecanoyl-acp + NADPH in the cytosol. (3R)-3-Hydroxypalmitoyl-[acyl-carrier-protein]:NADP+ oxidoreductase (EC 1.1.1.100, 2.3.1.85, 2.3.1.86), encoded by ppq:PPSQR21_048290 or ptx:ABW99_06535 or lby:Lbys_2006 or pchi:PC41400_06635 or bss:BSUW23_12920 or pmq:PM3016_1677 or mcak:MCCS_04690 or bson:S101395_01704 or drc:G0Q07_19920 or ppq:PPSQR21_020340 or lys:LBYS11_10060 or gjf:M493_17165 or psi:S70_01515 or pdh:B9T62_21905 or ppol:X809_41355 or ppm:PPSC2_09675 or bur:Bcep18194_A4562 or spoa:EQM13_17665 or pkb:B4V02_22525 or cia:BEN51_03545 or bcoh:BC6307_00505 or hyh:D3Y59_07045 or paih:ASL14_17335.
- Dodecanoyl-ACP + Malonyl-acyl-carrierprotein- <-> CO2 + 3-oxotetradecanoyl-acp + ACP in the cytosol. Beta-Ketoacyl-Acp Synthetase (EC 2.3.1.179, 2.3.1.180, 2.3.1.41), encoded by pta:HPL003_17965 or plw:D5F53_27315 or ppsc:EHS13_15185 or pchi:PC41400_06625 or paih:ASL14_11490 or pchi:PC41400_06620.
- NADP + HMA <-> 3-oxotetradecanoyl-acp + NADPH in the cytosol. 3-Oxo-Meristoyl-[Acyl-Carrier Protein] Reductase (EC 1.1.1.100, 2.3.1.85, 2.3.1.86), encoded by ppq:PPSQR21_048290 or ptx:ABW99_06535 or lby:Lbys_2006 or pchi:PC41400_06635 or bss:BSUW23_12920 or pmq:PM3016_1677 or mcak:MCCS_04690 or bson:S101395_01704 or drc:G0Q07_19920 or ppq:PPSQR21_020340 or lys:LBYS11_10060 or gjf:M493_17165 or psi:S70_01515 or pdh:B9T62_21905 or ppol:X809_41355 or ppm:PPSC2_09675 or bur:Bcep18194_A4562 or spoa:EQM13_17665 or pkb:B4V02_22525 or cia:BEN51_03545 or bcoh:BC6307_00505 or hyh:D3Y59_07045 or paih:ASL14_17335.
- Hexanoyl-ACP + H+ + Malonyl-acyl-carrierprotein- <-> CO2 + 3-oxooctanoyl-acp + ACP in the cytosol. 3-oxo-octanoyl-[acyl-carrier protein] synthase (EC 2.3.1.179, 2.3.1.180, 2.3.1.41), encoded by pta:HPL003_17965 or plw:D5F53_27315 or ppsc:EHS13_15185 or pchi:PC41400_06625 or paih:ASL14_11490 or pchi:PC41400_06620.
- NADP + (R)-3-Hydroxyoctanoyl-[acyl-carrier protein] <-> 3-oxooctanoyl-acp + NADPH + H+ in the cytosol. (3R)-3-Hydroxyoctanoyl-[acyl-carrier-protein]:NADP+ oxidoreductase (EC 1.1.1.100, 2.3.1.85, 2.3.1.86), encoded by ppq:PPSQR21_048290 or ptx:ABW99_06535 or lby:Lbys_2006 or pchi:PC41400_06635 or bss:BSUW23_12920 or pmq:PM3016_1677 or mcak:MCCS_04690 or bson:S101395_01704 or drc:G0Q07_19920 or ppq:PPSQR21_020340 or lys:LBYS11_10060 or gjf:M493_17165 or psi:S70_01515 or pdh:B9T62_21905 or ppol:X809_41355 or ppm:PPSC2_09675 or bur:Bcep18194_A4562 or spoa:EQM13_17665 or pkb:B4V02_22525 or cia:BEN51_03545 or bcoh:BC6307_00505 or hyh:D3Y59_07045 or paih:ASL14_17335.
- Acetyl-ACP + Malonyl-acyl-carrierprotein- <-> CO2 + Acetoacetyl-ACP + ACP in the cytosol. Acetoacetyl-[Acyl-Carrier Protein] Synthase (EC 2.3.1.179, 2.3.1.180, 2.3.1.41), encoded by pta:HPL003_17965 or plw:D5F53_27315 or ppsc:EHS13_15185 or pchi:PC41400_06625 or paih:ASL14_11490 or pchi:PC41400_06620.
- NADP + (R)-3-Hydroxybutanoyl-[acyl-carrier protein] <-> Acetoacetyl-ACP + NADPH in the cytosol. (3R)-3-Hydroxybutanoyl-[acyl-carrier protein]:NADP+ oxidoreductase (EC 1.1.1.100, 2.3.1.85, 2.3.1.86), encoded by ppq:PPSQR21_048290 or ptx:ABW99_06535 or lby:Lbys_2006 or pchi:PC41400_06635 or bss:BSUW23_12920 or pmq:PM3016_1677 or mcak:MCCS_04690 or bson:S101395_01704 or drc:G0Q07_19920 or ppq:PPSQR21_020340 or lys:LBYS11_10060 or gjf:M493_17165 or psi:S70_01515 or pdh:B9T62_21905 or ppol:X809_41355 or ppm:PPSC2_09675 or bur:Bcep18194_A4562 or spoa:EQM13_17665 or pkb:B4V02_22525 or cia:BEN51_03545 or bcoh:BC6307_00505 or hyh:D3Y59_07045 or paih:ASL14_17335.
- Decanoyl-ACP + Malonyl-acyl-carrierprotein- <-> CO2 + 3-oxododecanoyl-acp + ACP in the cytosol. 3-oxo-dodecanoyl-[acyl-carrier protein] synthase (EC 2.3.1.179, 2.3.1.180, 2.3.1.41), encoded by pta:HPL003_17965 or plw:D5F53_27315 or ppsc:EHS13_15185 or pchi:PC41400_06625 or paih:ASL14_11490 or pchi:PC41400_06620.
- NADP + D-3-Hydroxydodecanoyl-[acp] <-> 3-oxododecanoyl-acp + NADPH in the cytosol. 3-Oxo-Dodecanoyl-[Acyl-Carrier Protein] Reductase (EC 1.1.1.100, 2.3.1.85, 2.3.1.86), encoded by ppq:PPSQR21_048290 or ptx:ABW99_06535 or lby:Lbys_2006 or pchi:PC41400_06635 or bss:BSUW23_12920 or pmq:PM3016_1677 or mcak:MCCS_04690 or bson:S101395_01704 or drc:G0Q07_19920 or ppq:PPSQR21_020340 or lys:LBYS11_10060 or gjf:M493_17165 or psi:S70_01515 or pdh:B9T62_21905 or ppol:X809_41355 or ppm:PPSC2_09675 or bur:Bcep18194_A4562 or spoa:EQM13_17665 or pkb:B4V02_22525 or cia:BEN51_03545 or bcoh:BC6307_00505 or hyh:D3Y59_07045 or paih:ASL14_17335.
- hexadecanoyl-acp + H+ + Malonyl-acyl-carrierprotein- <-> 3-Oxostearoyl-[acp] + CO2 + ACP in the cytosol. 3-Oxoacyl-[Acyl-Carrier-Protein] Synthase Homolog (EC 2.3.1.-, 2.3.1.179, 2.3.1.41), encoded by pta:HPL003_17965 or plw:D5F53_27315 or ppsc:EHS13_15185 or pchi:PC41400_06625 or paih:ASL14_11490 or pchi:PC41400_06620.
- Malonyl-CoA + H+ + ACP <-> CoA + Malonyl-acyl-carrierprotein- in the cytosol. FabD (EC 2.3.1.39, 2.3.1.85, 2.3.1.86), encoded by pta:HPL003_17950 or ccl:Clocl_2664 or pbd:PBOR_08350 or pta:HPL003_22325.
- H2O + Octanoyl-ACP <-> octanoate + H+ + ACP in the cytosol. Fatty-Acyl-Acp Hydrolase (N-C8:0) (EC 3.1.2.-, 3.1.2.14), encoded by paih:ASL14_24775 or clb:Clo1100_1751.
- H2O + Decanoyl-ACP <-> Decanoate + H+ + ACP in the cytosol. Fatty-Acyl-Acp Hydrolase (N-C10:0) (EC 3.1.2.-, 3.1.2.14), encoded by paih:ASL14_24775 or clb:Clo1100_1751.
- H2O + Dodecanoyl-ACP <-> ddca + H+ + ACP in the cytosol. 3.1.2.21-RXN (EC 3.1.2.14), encoded by paih:ASL14_24775 or clb:Clo1100_1751.
- D-3-Hydroxyhexanoyl-[acp] <-> (2E)-Hexenoyl-[acp] + H2O in the cytosol. Fatty-Acid Synthase (EC 2.3.1.85, 2.3.1.86, 4.2.1.58), encoded by pchi:PC41400_06545 or ppy:PPE_04442 or pchi:PC41400_06540 or pkb:B4V02_24825.
- NAD + Hexanoyl-ACP <-> NADH + H+ + (2E)-Hexenoyl-[acp] in the cytosol. Trans Hex-2-Enoyl-[Acp]-Reductase (EC 1.3.1.9, 2.3.1.86), encoded by ppol:X809_29600 or pbk:Back11_45430 or pkb:B4V02_24850 or pta:HPL003_02195.
- NADPH + H+ + (2E)-Hexenoyl-[acp] <-> NADP + Hexanoyl-ACP in the cytosol. Enoyl-[Acyl-Carrier-Protein] Reductase (Nadph) (N-C6:0) (EC 1.3.1.10, 1.3.1.39, 2.3.1.85), encoded by pkb:B4V02_24850.
- (R)-3-Hydroxydecanoyl-[acyl-carrier protein] <-> (2E)-Decenoyl-[acp] + H2O + H+ in the cytosol. Fatty-Acid Synthase (EC 2.3.1.85, 2.3.1.86, 4.2.1.58), encoded by pchi:PC41400_06545 or ppy:PPE_04442 or pchi:PC41400_06540 or pkb:B4V02_24825.
- NAD + Decanoyl-ACP <-> NADH + 2 H+ + (2E)-Decenoyl-[acp] in the cytosol. 2enoyl-acp reductase (c10:0) (EC 1.3.1.9, 2.3.1.86), encoded by ppol:X809_29600 or pbk:Back11_45430 or pkb:B4V02_24850 or pta:HPL003_02195.
- NADPH + 2 H+ + (2E)-Decenoyl-[acp] <-> NADP + Decanoyl-ACP in the cytosol. Enoyl-[Acyl-Carrier-Protein] Reductase (Nadph) (N-C10:0) (EC 1.3.1.10, 2.3.1.85), encoded by pkb:B4V02_24850.
- (R)-3-Hydroxybutanoyl-[acyl-carrier protein] <-> But-2-enoyl-[acyl-carrier protein] + H2O in the cytosol. Crotonoyl-[Acyl-Carrier-Protein] Hydratase (EC 4.2.1.58), encoded by pchi:PC41400_06545 or ppy:PPE_04442 or pchi:PC41400_06540 or pkb:B4V02_24825.
- NAD + Butyryl-ACP <-> NADH + 2 H+ + But-2-enoyl-[acyl-carrier protein] in the cytosol. 2enoyl-acp reductase (c4:0) (EC 1.3.1.9, 2.3.1.86), encoded by ppol:X809_29600 or pbk:Back11_45430 or pkb:B4V02_24850 or pta:HPL003_02195.
- NADPH + 2 H+ + But-2-enoyl-[acyl-carrier protein] <-> NADP + Butyryl-ACP in the cytosol. Enoyl-[Acyl-Carrier-Protein] Reductase (Nadph) (N-C4:0) (EC 1.3.1.10), encoded by pkb:B4V02_24850.
- D-3-Hydroxydodecanoyl-[acp] <-> (2E)-Dodecenoyl-[acp] + H2O in the cytosol. Fatty-Acid Synthase (EC 2.3.1.85, 2.3.1.86, 4.2.1.58), encoded by pchi:PC41400_06545 or ppy:PPE_04442 or pchi:PC41400_06540 or pkb:B4V02_24825.
- NAD + Dodecanoyl-ACP <-> NADH + 2 H+ + (2E)-Dodecenoyl-[acp] in the cytosol. Trans Dodec-2-Enoyl-[Acp] Reductase (EC 1.3.1.9, 2.3.1.86), encoded by ppol:X809_29600 or pbk:Back11_45430 or pkb:B4V02_24850 or pta:HPL003_02195.
- NADPH + 2 H+ + (2E)-Dodecenoyl-[acp] <-> NADP + Dodecanoyl-ACP in the cytosol. Enoyl-[Acyl-Carrier-Protein] Reductase (Nadph) (N-C12:0) (EC 1.3.1.10, 1.3.1.39, 2.3.1.85), encoded by pkb:B4V02_24850.
- HMA <-> (2E)-Tetradecenoyl-[acp] + H2O in the cytosol. Fatty-Acid Synthase (EC 2.3.1.85, 2.3.1.86, 4.2.1.59), encoded by pchi:PC41400_06545 or ppy:PPE_04442 or pchi:PC41400_06540 or pkb:B4V02_24825.
- NAD + Myristoyl-ACP <-> NADH + 2 H+ + (2E)-Tetradecenoyl-[acp] in the cytosol. C-acyltransferase(decarboxylating, oxoacyl- and enoyl-reducing) (EC 1.3.1.9, 2.3.1.86), encoded by ppol:X809_29600 or pbk:Back11_45430 or pkb:B4V02_24850 or pta:HPL003_02195.
- NADP + Myristoyl-ACP <-> NADPH + 2 H+ + (2E)-Tetradecenoyl-[acp] in the cytosol. C-acyltransferase(decarboxylating, oxoacyl- and enoyl-reducing and (EC 1.3.1.10, 2.3.1.85), encoded by pkb:B4V02_24850.
- R-3-hydroxypalmitoyl-acyl-carrierprotein- + 2 H+ <-> (2E)-Hexadecenoyl-[acp] + H2O in the cytosol. Fatty-Acid Synthase (EC 2.3.1.85, 2.3.1.86, 4.2.1.61), encoded by pchi:PC41400_06545 or ppy:PPE_04442 or pchi:PC41400_06540 or pkb:B4V02_24825.
- NAD + hexadecanoyl-acp <-> NADH + H+ + (2E)-Hexadecenoyl-[acp] in the cytosol. 2enoyl-acp reductase (c16:0) (EC 1.3.1.9, 2.3.1.86), encoded by ppol:X809_29600 or pbk:Back11_45430 or pkb:B4V02_24850 or pta:HPL003_02195.
- NADPH + H+ + (2E)-Hexadecenoyl-[acp] <-> NADP + hexadecanoyl-acp in the cytosol. Hexadecanoyl-[Acyl-Carrier Protein:Malonyl-Coa (EC 1.3.1.10, 2.3.1.85), encoded by pkb:B4V02_24850.
- Palmitate + ATP + CoA -> Palmitoyl-CoA + PPi + AMP + H+ in the cytosol. Acyl-Coenzyme A Ligase (EC 6.2.1.3), encoded by pprt:ET464_04955 or ppoy:RE92_11305 or bgm:CAL15_20670 or kan:IMCC3317_12930 or pchi:PC41400_06585.
- ATP + Acetyl-CoA + H2CO3 -> ADP + Phosphate + H+ + Malonyl-CoA in the cytosol. ACCOACr (EC 6.4.1.2), encoded by pkb:B4V02_17085 or ppol:X809_31500 or pta:HPL003_24100 or ppol:X809_08580.

Genes: pchi:PC41400_06545, ppy:PPE_04442, pchi:PC41400_06540, pkb:B4V02_24825, ppq:PPSQR21_048290, ptx:ABW99_06535, lby:Lbys_2006, pchi:PC41400_06635, bss:BSUW23_12920, pmq:PM3016_1677, mcak:MCCS_04690, bson:S101395_01704, drc:G0Q07_19920, ppq:PPSQR21_020340, lys:LBYS11_10060, gjf:M493_17165, psi:S70_01515, pdh:B9T62_21905, ppol:X809_41355, ppm:PPSC2_09675, bur:Bcep18194_A4562, spoa:EQM13_17665, pkb:B4V02_22525, cia:BEN51_03545, bcoh:BC6307_00505, hyh:D3Y59_07045, paih:ASL14_17335, pprt:ET464_04955, ppoy:RE92_11305, bgm:CAL15_20670, kan:IMCC3317_12930, pchi:PC41400_06585, pta:HPL003_17965, plw:D5F53_27315, ppsc:EHS13_15185, pchi:PC41400_06625, paih:ASL14_11490, pchi:PC41400_06620, ppol:X809_29600, pbk:Back11_45430, pkb:B4V02_24850, pta:HPL003_02195, pta:HPL003_17950, ccl:Clocl_2664, pbd:PBOR_08350, pta:HPL003_22325, pkb:B4V02_17085, ppol:X809_31500, pta:HPL003_24100, ppol:X809_08580, paih:ASL14_24775, clb:Clo1100_1751